One subsystem of Fluoroquinolone-degrading microbial community (Dengtongchu/Community_gsmm), a genome-scale metabolic model of an organism or community that the file does not name: 6 reactions and 36 genes.
The model file names no subsystems; reactions are grouped by the subsystem or pathway that their identifiers have in BiGG, VMH, KEGG or MetaCyc, so a group may be only a fragment of its pathway.

1. Molybdate transport via ABC system, EC 3.6.3.29
   ATP [cytosol] + H2O [cytosol] + Molybdate [extracellular environment] => ADP [cytosol] + H+ [cytosol] + Molybdate [cytosol] + Phosphate [cytosol]
   Genes: G_MEX5219187_1 or G_MEX5219202_1 or G_MEX5219218_1 or G_MEX5219910_1 or (G_MEX5217156_1 and G_MEX5219187_1) or (G_MEX5219187_1 and G_MEX5219230_1) or (G_MEX5219202_1 and G_MEX5219218_1) or (G_MEX5217156_1 and G_MEX5219187_1 and G_MEX5219230_1)

2. Molybdate transport via ABC system (periplasm), EC 3.6.3.29
   ATP [cytosol] + H2O [cytosol] + Molybdate [periplasm] => ADP [cytosol] + H+ [cytosol] + Molybdate [cytosol] + Phosphate [cytosol]
   Genes: G_MEX5219202_1 or G_MEX5219910_1 or (G_MEX5218673_1 and G_MEX5218674_1 and G_MEX5219113_1) or (G_MEX5219908_1 and G_MEX5219909_1 and G_MEX5219910_1) or (G_MEX5218673_1 and G_MEX5218674_1 and G_MEX5219113_1 and G_MEX5219198_1) or (G_MEX5219195_1 and G_MEX5219196_1 and G_MEX5219197_1 and G_MEX5219198_1)

3. Molybdate transport via ABC system, EC 3.6.3.29
   ATP [cytosol] + H2O [cytosol] + Molybdate [extracellular environment] => ADP [cytosol] + H+ [cytosol] + Molybdate [cytosol] + Phosphate [cytosol]
   Genes: G_MEX5213991_1 or G_MEX5214009_1 or G_MEX5215891_1 or G_MEX5215915_1 or (G_MEX5213991_1 and G_MEX5214009_1) or (G_MEX5214009_1 and G_MEX5215915_1)

4. Molybdate transport via ABC system (periplasm), EC 3.6.3.29
   ATP [cytosol] + H2O [cytosol] + Molybdate [periplasm] => ADP [cytosol] + H+ [cytosol] + Molybdate [cytosol] + Phosphate [cytosol]
   Genes: G_MEX5213662_1 or G_MEX5213992_1 or G_MEX5214009_1 or (G_MEX5213662_1 and G_MEX5213663_1) or (G_MEX5213660_1 and G_MEX5213661_1 and G_MEX5213662_1) or (G_MEX5213997_1 and G_MEX5214000_1 and G_MEX5215915_1)

5. Molybdate transport via ABC system, EC 3.6.3.29
   ATP [cytosol] + H2O [cytosol] + Molybdate [extracellular environment] => ADP [cytosol] + H+ [cytosol] + Molybdate [cytosol] + Phosphate [cytosol]
   Genes: G_MEX5280943_1 or G_MEX5280951_1 or G_MEX5280953_1 or (G_MEX5280943_1 and G_MEX5280944_1) or (G_MEX5280943_1 and G_MEX5280953_1)

6. Molybdate transport via ABC system (periplasm), EC 3.6.3.29
   ATP [cytosol] + H2O [cytosol] + Molybdate [periplasm] => ADP [cytosol] + H+ [cytosol] + Molybdate [cytosol] + Phosphate [cytosol]
   Genes: G_MEX5280953_1 or G_MEX5282019_1 or (G_MEX5282016_1 and G_MEX5282017_1) or (G_MEX5282016_1 and G_MEX5282018_1) or (G_MEX5280947_1 and G_MEX5280950_1 and G_MEX5280951_1)

Genes: G_MEX5219187_1, G_MEX5219202_1, G_MEX5219218_1, G_MEX5219910_1, G_MEX5217156_1, G_MEX5219230_1, G_MEX5218673_1, G_MEX5218674_1, G_MEX5219113_1, G_MEX5219908_1, G_MEX5219909_1, G_MEX5219198_1, G_MEX5219195_1, G_MEX5219196_1, G_MEX5219197_1, G_MEX5213991_1, G_MEX5214009_1, G_MEX5215891_1, G_MEX5215915_1, G_MEX5213662_1, G_MEX5213992_1, G_MEX5213663_1, G_MEX5213660_1, G_MEX5213661_1, G_MEX5213997_1, G_MEX5214000_1, G_MEX5280943_1, G_MEX5280951_1, G_MEX5280953_1, G_MEX5280944_1, G_MEX5282019_1, G_MEX5282016_1, G_MEX5282017_1, G_MEX5282018_1, G_MEX5280947_1, G_MEX5280950_1

Subsystem: molybdenum cofactor biosynthesis